One subsystem of Porphyromonas_gingivalis_strain_A7436_SEED_model (emmamglass/reconstructor), a genome-scale metabolic model of Porphyromonas gingivalis: 13 reactions and 6 genes.
The model file names no subsystems; reactions are grouped by the subsystem or pathway that their identifiers have in BiGG, VMH, KEGG or MetaCyc, so a group may be only a fragment of its pathway.

1. Acyl carrier protein acetyltransferase
   CoA + H+ + hexadecanoyl-acp <-> Palmitoyl-CoA + ACP  (cytosol_0)
   Genes: fig|837.83.peg.141

2. Malonyl CoA acyl carrier protein S malonyltransferase, EC 2.3.1.39, 2.3.1.85, 2.3.1.86
   H+ + Malonyl-CoA + ACP <-> CoA + Malonyl-acyl-carrierprotein-  (cytosol_0)
   Genes: fig|837.83.peg.141

3. butyryl acyl carrier protein malonyl acyl carrier protein C acyltransferase decarboxylating, EC 2.3.1.179, 2.3.1.180, 2.3.1.41
   Butyryl-ACP + Malonyl-acyl-carrierprotein- -> CO2 + 3-Oxohexanoyl-[acp] + ACP  (cytosol_0)
   Genes: fig|837.83.peg.1793 and fig|837.83.peg.2186

4. acetyl-CoA:[acyl-carrier-protein] S-acetyltransferase, EC 2.3.1.179, 2.3.1.180, 2.3.1.38
   Acetyl-CoA + ACP <-> CoA + Acetyl-ACP  (cytosol_0)
   Genes: fig|837.83.peg.2186 and fig|837.83.peg.1793

5. Acyl acyl carrier protein malonyl acyl carrier protein C acyltransferase decarboxylating, EC 2.3.1.179, 2.3.1.180, 2.3.1.41
   Malonyl-acyl-carrierprotein- + Acetyl-ACP -> CO2 + Acetoacetyl-ACP + ACP  (cytosol_0)
   Genes: fig|837.83.peg.1793 and fig|837.83.peg.2186

6. hexanoyl acyl carrier protein malonyl acyl carrier protein C acyltransferase decarboxylating, EC 2.3.1.179, 2.3.1.180, 2.3.1.41
   H+ + Hexanoyl-ACP + Malonyl-acyl-carrierprotein- -> CO2 + 3-oxooctanoyl-acp + ACP  (cytosol_0)
   Genes: fig|837.83.peg.2186 and fig|837.83.peg.1793

7. Decanoyl acyl carrier protein malonyl acyl carrier protein C acyltransferase decarboxylating, EC 2.3.1.179, 2.3.1.180, 2.3.1.41
   Decanoyl-ACP + Malonyl-acyl-carrierprotein- -> CO2 + 3-oxododecanoyl-acp + ACP  (cytosol_0)
   Genes: fig|837.83.peg.1793 and fig|837.83.peg.2186

8. dodecanoyl acyl carrier protein malonyl acyl carrier protein C acyltransferase decarboxylating, EC 2.3.1.179, 2.3.1.180, 2.3.1.41
   Dodecanoyl-ACP + Malonyl-acyl-carrierprotein- -> CO2 + 3-oxotetradecanoyl-acp + ACP  (cytosol_0)
   Genes: fig|837.83.peg.1793 and fig|837.83.peg.2186

9. 3R 3 Hydroxytetradecanoyl acyl carrier protein NADP plus oxidoreductase, EC 1.1.1.100, 2.3.1.85, 2.3.1.86
   NADPH + 3-oxotetradecanoyl-acp -> NADP + HMA  (cytosol_0)
   Genes: unknown gene

10. Tetradecanoyl acyl carrier protein malonyl acyl carrier protein C acyltransferase decarboxylating, EC 2.3.1.179, 2.3.1.180, 2.3.1.41
   Myristoyl-ACP + Malonyl-acyl-carrierprotein- -> CO2 + 3-oxohexadecanoyl-acp + ACP  (cytosol_0)
   Genes: fig|837.83.peg.2186 and fig|837.83.peg.1793

11. Octanoyl acyl carrier protein malonyl acyl carrier protein C acyltransferase decarboxylating, EC 2.3.1.179, 2.3.1.180, 2.3.1.41
   Octanoyl-ACP + Malonyl-acyl-carrierprotein- -> CO2 + 3-oxodecanoyl-acp + ACP  (cytosol_0)
   Genes: fig|837.83.peg.2186 and fig|837.83.peg.1793

12. Palmitate:CoA ligase (AMP-forming), EC 6.2.1.3
   ATP + CoA + Palmitate -> PPi + AMP + H+ + Palmitoyl-CoA  (cytosol_0)
   Genes: fig|837.83.peg.1857 or fig|837.83.peg.916

13. Acetyl-CoA:carbon-dioxide ligase (ADP-forming), EC 6.4.1.2
   ATP + Acetyl-CoA + H2CO3 <-> ADP + Phosphate + H+ + Malonyl-CoA  (cytosol_0)
   Genes: fig|837.83.peg.247

Subsystem: Fatty acid biosynthesis